Murein Recycling in an organism or community that the file does not name
Subsystem of LF_bin_16_pep (JianfengLiu1/Biohydrogen_GEMs_iMeta), a genome-scale metabolic model of an organism or community that the file does not name. It holds 9 reactions and 2 genes.
The model file names no subsystems; reactions are grouped by the subsystem or pathway that their identifiers have in BiGG, VMH, KEGG or MetaCyc, so a group may be only a fragment of its pathway.

reaction | equation | compartment | EC | gene rule | PMID
Murein D,D-endopeptidase (murein5px4p) (periplasm) | H2O + Two disacharide linked murein units, pentapeptide crosslinked tetrapeptide (A2pm->D-ala) (middle of chain) → Two linked disacharide pentapeptide and tetrapeptide murein units (uncrosslinked, middle of chain) | periplasm | - | - | -
Murein L,D-endopeptidase (murein5px3p) (periplasm) | H2O + Two disacharide linked murein units, pentapeptide corsslinked tripeptide (A2pm->A2pm) (middle of chain) → Two linked disacharide pentapeptide and tripeptide murein units (uncrosslinked, middle of chain) | periplasm | - | LF_bin_16_GM000835 or LF_bin_16_GM001500 | -
Murein lytic transglycosylase (murein4p3p) (periplasm) | Two linked disacharide tetrapeptide and tripeptide murein units (uncrosslinked, middle of chain) → N-Acetyl-D-glucosamine(anhydrous)N-Acetylmuramyl-tripeptide + N-Acetyl-D-glucosamine(anhydrous)N-Acetylmuramyl-tetrapeptide | periplasm | - | - | -
N-Acetyl-D-glucosamine(anhydrous)N-Acetylmuramyl-tripeptide amidase (periplasm) | N-Acetyl-D-glucosamine(anhydrous)N-Acetylmuramyl-tripeptide + H2O → L-alanine-D-glutamate-meso-2,6-diaminoheptanedioate + N-Acetyl-D-glucosamine(anhydrous)N-Acetylmuramic acid | periplasm | - | - | -
GlcNAc-anhMurNAc transport in via proton symport (periplasm) | N-Acetyl-D-glucosamine(anhydrous)N-Acetylmuramic acid [periplasm] + H+ [periplasm] → N-Acetyl-D-glucosamine(anhydrous)N-Acetylmuramic acid [cytosol] + H+ [cytosol] | several | - | - | -
N-Acetyl-D-glucosamine(anhydrous)N-Acetylmuramyl beta -1,4-N-acetylglucosaminidase | N-Acetyl-D-glucosamine(anhydrous)N-Acetylmuramic acid + H2O → N-Acetyl-D-glucosamine + 1,6-anhydrous-N-Acetylmuramate | cytosol | - | - | -
N-acetylglucosamine kinase | N-Acetyl-D-glucosamine + ATP → N-Acetyl-D-glucosamine 6-phosphate + ADP + H+ | cytosol | 2.7.1.59 | - | -
1,6-anhydrous-N-Acetylmuramate kinase | 1,6-anhydrous-N-Acetylmuramate + ATP + H2O → N-acetylmuramate 6-phosphate + ADP + H+ | cytosol | - | - | -
N-Acetyl-D-glucosamine(anhydrous)N-Acetylmuramyl-tetrapeptide L,D-carboxypeptidase (periplasmic) | N-Acetyl-D-glucosamine(anhydrous)N-Acetylmuramyl-tetrapeptide + H2O → D-Alanine + N-Acetyl-D-glucosamine(anhydrous)N-Acetylmuramyl-tripeptide | periplasm | - | - | -

Genes: LF_bin_16_GM000835, LF_bin_16_GM001500